Cell wall biosynthesis in Capnocytophaga sp oral taxon 338 str F0234
Subsystem of AGORA2 Capnocytophaga sp oral taxon 338 str F0234, a genome-scale metabolic model of Capnocytophaga sp oral taxon 338 str F0234, version 2.01. It holds 26 reactions and 13 genes.

1. glucosamine-1-phosphate N-acetyltransferase (G1PACT), EC 2.3.1.157
   Acetyl-CoA + D-Glucosamine 1-phosphate -> N-Acetyl-D-glucosamine 1-phosphate + CoA + H+  (cytosol)

2. phosphoglucosamine mutase (PGAMT), EC 5.4.2.10
   D-Glucosamine 1-phosphate <-> D-Glucosamine 6-phosphate  (cytosol)
   Genes: HMPREF9071_RS06550

3. DTDP-4-Dehydrorhamnose 3, 5-Epimerase (TDPDRE), EC 5.1.3.13
   dTDP-4-dehydro-6-deoxy-alpha-D-glucose(2-) -> dTDP-4-dehydro-6-deoxy-L-mannose(2-)  (cytosol)
   Genes: HMPREF9071_RS09585

4. myristoyl-lipoteichoic acid synthesis (n=24), linked, N-acetylglucosamine substituted (TECA5S140), EC 2.7.8.-
   Myristoyllipoteichoic acid (n=24), linked, unsubstituted + 24 UDP-N-acetyl-alpha-D-glucosamine(2-) <-> 24 H+ + Myristoyllipoteichoic acid (n=24), linked, N-acetyl-D-glucosamine + 24 UDP  (cytosol)
   Genes: HMPREF9071_RS05785

5. palmitoyl-lipoteichoic acid synthesis (n=24), linked, N-acetylglucosamine substituted (TECA5S160), EC 2.7.8.-
   Palmitoyllipoteichoic acid (n=24), linked, unsubstituted + 24 UDP-N-acetyl-alpha-D-glucosamine(2-) <-> 24 H+ + Palmitoyllipoteichoic acid (n=24), linked, N-acetyl-D-glucosamine + 24 UDP  (cytosol)
   Genes: HMPREF9071_RS05785

6. stearoyl-lipoteichoic acid synthesis (n=24), linked, N-acetylglucosamine substituted (TECA5S180), EC 2.7.8.-
   Stearoyllipoteichoic acid (n=24), linked, unsubstituted + 24 UDP-N-acetyl-alpha-D-glucosamine(2-) <-> 24 H+ + Stearoyllipoteichoic acid (n=24), linked, N-acetyl-D-glucosamine + 24 UDP  (cytosol)
   Genes: HMPREF9071_RS05785

7. anteisopentadecanoyl-lipoteichoic acid synthesis (n=24), linked, N-acetylglucosamine substituted (TECA5SAI15), EC 2.7.8.-
   Anteisopentadecanoyllipoteichoic acid (n=24), linked, unsubstituted + 24 UDP-N-acetyl-alpha-D-glucosamine(2-) <-> Anteisopentadecanoyllipoteichoic acid (n=24), linked, N-acetyl-D-glucosamine + 24 H+ + 24 UDP  (cytosol)
   Genes: HMPREF9071_RS05785

8. anteisoheptadecanoyl-lipoteichoic acid synthesis (n=24), linked, N-acetylglucosamine substituted (TECA5SAI17), EC 2.7.8.-
   Anteisoheptadecanoyllipoteichoic acid (n=24), linked, unsubstituted + 24 UDP-N-acetyl-alpha-D-glucosamine(2-) <-> Anteisoheptadecanoyllipoteichoic acid (n=24), linked, N-acetyl-D-glucosamine + 24 H+ + 24 UDP  (cytosol)
   Genes: HMPREF9071_RS05785

9. isotetradecanoyl-lipoteichoic acid synthesis (n=24), linked, N-acetylglucosamine substituted (TECA5SI14), EC 2.7.8.-
   Isotetradecanoyllipoteichoic acid (n=24), linked, unsubstituted + 24 UDP-N-acetyl-alpha-D-glucosamine(2-) <-> 24 H+ + Isotetradecanoyllipoteichoic acid (n=24), linked, N-acetyl-D-glucosamine + 24 UDP  (cytosol)
   Genes: HMPREF9071_RS05785

10. isopentadecanoyl-lipoteichoic acid synthesis (n=24), linked, N-acetylglucosamine substituted (TECA5SI15), EC 2.7.8.-
   Isopentadecanoyllipoteichoic acid (n=24), linked, unsubstituted + 24 UDP-N-acetyl-alpha-D-glucosamine(2-) <-> 24 H+ + Isopentadecanoyllipoteichoic acid (n=24), linked, N-acetyl-D-glucosamine + 24 UDP  (cytosol)
   Genes: HMPREF9071_RS05785

11. isohexadecanoyl-lipoteichoic acid synthesis (n=24), linked, N-acetylglucosamine substituted (TECA5SI16), EC 2.7.8.-
   Isohexadecanoyllipoteichoic acid (n=24), linked, unsubstituted + 24 UDP-N-acetyl-alpha-D-glucosamine(2-) <-> 24 H+ + Isohexadecanoyllipoteichoic acid (n=24), linked, N-acetyl-D-glucosamine + 24 UDP  (cytosol)
   Genes: HMPREF9071_RS05785

12. isoheptadecanoyl-lipoteichoic acid synthesis (n=24), linked, N-acetylglucosamine substituted (TECA5SI17), EC 2.7.8.-
   Isoheptadecanoyllipoteichoic acid (n=24), linked, unsubstituted + 24 UDP-N-acetyl-alpha-D-glucosamine(2-) <-> 24 H+ + Isoheptadecanoyllipoteichoic acid (n=24), linked, N-acetyl-D-glucosamine + 24 UDP  (cytosol)
   Genes: HMPREF9071_RS05785

13. teichuronic acid n=45 unlinked GalNAc-GlcA repeated (TEICH45)
   45 UDP-N-acetyl-D-galactosamine(2-) + 45 UDP-D-glucuronate <-> 45 H+ + teichuronic acid (GlcA + GalNac, 45 repeating unit) + 45 UDP + 45 UMP  (cytosol)
   Genes: unknown genes and HMPREF9071_RS05600 and unknown genes

14. UDP-N-acetylenolpyruvoylglucosamine reductase (UAPGR), EC 1.1.1.158
   H+ + NADPH + UDP-N-acetyl-3-O-(1-carboxyvinyl)-D-glucosamine -> NADP+ + UDP-N-acetylmuramate  (cytosol)
   Genes: HMPREF9071_RS01950

15. UDP-N-acetylmuramoyl-L-alanine synthetase (UAMAS), EC 6.3.2.8
   L-alanine + ATP + UDP-N-acetylmuramate -> ADP + H+ + phosphate + UDP-N-acetylmuramoyl-L-alanine  (cytosol)
   Genes: HMPREF9071_RS11515

16. UDP-N-acetylmuramoyl-L-alanyl-D-glutamate synthetase (UAMAGS), EC 6.3.2.9
   ATP + D-Glutamate + UDP-N-acetylmuramoyl-L-alanine -> ADP + H+ + phosphate + UDP-N-acetylmuramoyl-L-alanyl-D-glutamate  (cytosol)
   Genes: HMPREF9071_RS03115

17. UDP-N-acetylmuramoyl-L-alanyl-D-glutamyl-meso-2,6-diaminopimelate synthetase (UAAGDS), EC 6.3.2.13
   meso-2,6-Diaminoheptanedioate + ATP + UDP-N-acetylmuramoyl-L-alanyl-D-glutamate -> ADP + H+ + phosphate + UDP-N-acetylmuramoyl-L-alanyl-D-gamma-glutamyl-meso-2,6-diaminopimelate  (cytosol)
   Genes: HMPREF9071_RS03100

18. UDP-N-acetylmuramoyl-L-alanyl-D-glutamyl-meso-2,6-diaminopimeloyl-D-alanyl-D-alanine synthetase (UGMDDS), EC 6.3.2.15
   D-Alanyl-D-alanine + ATP + UDP-N-acetylmuramoyl-L-alanyl-D-gamma-glutamyl-meso-2,6-diaminopimelate -> ADP + H+ + phosphate + UDP-N-acetylmuramoyl-L-alanyl-D-glutamyl-meso-2,6-diaminopimeloyl-D-alanyl-D-alanine  (cytosol)

19. phospho-N-acetylmuramoyl-pentapeptide-transferase (meso-2,6-diaminopimelate) (PAPPT3), EC 2.7.8.13
   Undecaprenyl phosphate + UDP-N-acetylmuramoyl-L-alanyl-D-glutamyl-meso-2,6-diaminopimeloyl-D-alanyl-D-alanine -> Undecaprenyl-diphospho-N-acetylmuramoyl-L-alanyl-D-glutamyl-meso-2,6-diaminopimeloyl-D-alanyl-D-alanine + UMP  (cytosol)
   Genes: HMPREF9071_RS03110

20. UDP-N-acetylglucosamine-N-acetylmuramyl-(pentapeptide)pyrophosphoryl-undecaprenol N-acetylglucosamine transferase (UAGPT3), EC 2.4.1.227
   UDP-N-acetyl-alpha-D-glucosamine(2-) + Undecaprenyl-diphospho-N-acetylmuramoyl-L-alanyl-D-glutamyl-meso-2,6-diaminopimeloyl-D-alanyl-D-alanine -> H+ + Undecaprenyl-diphospho-N-acetylmuramoyl-(N-acetylglucosamine)-L-ala-D-glu-meso-2,6-diaminopimeloyl-D-ala-D-ala + UDP  (cytosol)
   Genes: HMPREF9071_RS02535

21. Peptidoglycan subunit synthesis (PEPGLY)
   Peptidoglycan polymer (n-1 subunits) + H+ + Undecaprenyl-diphospho-N-acetylmuramoyl-(N-acetylglucosamine)-L-ala-D-glu-meso-2,6-diaminopimeloyl-D-ala-D-ala -> Peptidoglycan polymer (n subunits) + CO2 + Undecaprenyl diphosphate  (cytosol)
   Genes: HMPREF9071_RS10560

22. undecaprenyl-diphosphatase (UDCPDP), EC 3.6.1.27
   H2O + Undecaprenyl diphosphate -> H+ + phosphate + Undecaprenyl phosphate  (cytosol)
   Genes: HMPREF9071_RS02580

23. UDP-N-acetylglucosamine:undecaprenylphosphate N-acetylglucosamine -1-phosphate transferase (ACGAMT), EC 2.7.8.33
   UDP-N-acetyl-alpha-D-glucosamine(2-) + Undecaprenyl phosphate -> UMP + Undecaprenyl diphospho N-acetyl-glucosamine  (cytosol)
   Genes: HMPREF9071_RS05785

24. phospho-N-acetylmuramoyl-pentapeptide-transferase (gamma-glutamate) (PAPPT2), EC 2.7.8.13
   UDP-N-acetylmuramoyl-L-alanyl-gamma-D-glutamyl-L-lysyl-D-alanyl-D-alanine + Undecaprenyl phosphate -> Undecaprenyl-diphospho-N-acetylmuramoyl-L-alanyl-gamma-D-glutamyl-L-lysyl-D-alanyl-D-alanine + UMP  (cytosol)
   Genes: HMPREF9071_RS03110

25. UDP-N-acetylglucosamine-N-acetylmuramyl-(pentapeptide)pyrophosphoryl-undecaprenol N-acetylglucosamine transferase (UAGPT2), EC 2.4.1.227
   Undecaprenyl-diphospho-N-acetylmuramoyl-L-alanyl-gamma-D-glutamyl-L-lysyl-D-alanyl-D-alanine + UDP-N-acetyl-alpha-D-glucosamine(2-) -> H+ + Undecaprenyl-diphospho-N-acetylmuramoyl-(N-acetylglucosamine)-L-alanyl-gamma-D-glutamyl-L-lysyl-D-alanyl-D-alanine + UDP  (cytosol)
   Genes: HMPREF9071_RS02535

26. Undecaprenyl diphosphate synthase (UDCPDPS), EC 2.5.1.31
   Farnesyl diphosphate + 8 Isopentenyl diphosphate -> 8 Diphosphate + Undecaprenyl diphosphate  (cytosol)
   Genes: HMPREF9071_RS11175

Genes: HMPREF9071_RS05785, HMPREF9071_RS03110, HMPREF9071_RS10560, HMPREF9071_RS06550, HMPREF9071_RS09585, HMPREF9071_RS05600, HMPREF9071_RS03100, HMPREF9071_RS02535, HMPREF9071_RS03115, HMPREF9071_RS11515, HMPREF9071_RS01950, HMPREF9071_RS02580, HMPREF9071_RS11175